output_orthofinder_from_UTI89 (PaulineGHG/aucomana): superpathway of adenosylcobalamin salvage from cobinamide II
Organism: an organism or community that the file does not name
3 reactions and 5 genes.

- β-nicotinate D-ribonucleotide + 5,6-dimethylbenzimidazole -> α-ribazole 5'-phosphate + nicotinate + H+ in the cytosol. CobT, subunit of dimethylbenzimidazole phosphoribosyltransferase, encoded by (ECIAI1_2072) or (ECIAI1_1158) or (ECIAI1_1157).
- adenosylcobinamide-GDP + α-ribazole 5'-phosphate -> adenosylcobalamin 5'-phosphate + GMP + H+ in the cytosol. cobalamin 5'-phosphate synthase / cobalamin synthase, encoded by ECIAI1_2073.
- adenosylcobalamin 5'-phosphate + H2O -> adenosylcobalamin + phosphate in the cytosol. alpha-ribazole-5'-phosphate phosphatase, encoded by ECIAI1_0622.

Genes: ECIAI1_2073, ECIAI1_2072, ECIAI1_1158, ECIAI1_1157, ECIAI1_0622